One subsystem of Generated by homology with MetaCyc database (JunGeng/Microbiota-D3), a genome-scale metabolic model of Acidaminococcus intestini: 4 reactions and 4 genes.

- di-trans,octa-cis-undecaprenyl phosphate + UDP-N-acetyl-alpha-D-glucosamine => N-acetyl-alpha-D-glucosaminyldiphospho-ditrans,octacis-undecaprenol + UMP in the system. undecaprenyl-phosphate N-acetylglucosaminyl 1-phosphate transferase;UDP-N-acetylglucosaminemdashundecaprenyl-phosphate N-acetylglucosaminephosphotransferase (EC 2.7.8.33), encoded by NQ562_RS08100.
- N-acetyl-alpha-D-glucosaminyldiphospho-ditrans,octacis-undecaprenol + UDP-N-acetyl-alpha-D-mannosamine => ManNAc-GlcNAc-PP-undecaprenol + H+ + UDP in the system. N-acetylglucosaminyldiphosphoundecaprenol N-acetyl-beta-D-mannosaminyltransferase;UDP-N-acetylmannosamine transferase (EC 2.4.1.187), encoded by NQ562_RS05680.
- CTP + sn-glycerol 3-phosphate + H+ => CDP-glycerol + diphosphate in the system. glycerol-3-phosphate cytidylyltransferase (EC 2.7.7.39), encoded by NQ562_RS06485.
- UDP-N-acetyl-alpha-D-glucosamine <=> UDP-N-acetyl-alpha-D-mannosamine in the system. UDP-N-acetylglucosamine 2-epimerase;UDP-N-acetyl glucosamine 2-epimerase (EC 5.1.3.14), encoded by wecB.

Genes: NQ562_RS08100, NQ562_RS06485, wecB, NQ562_RS05680

Subsystem: poly(ribitol phosphate) wall teichoic acid biosynthesis I (B. subtilis)